Tropane, piperidine and pyridine alkaloid biosynthesis in Shigella flexneri 2a str. 2457T
Subsystem of Path2Models BMID000000140769, a genome-scale metabolic model of Shigella flexneri 2a str. 2457T. It holds 4 reactions and 8 genes.
The model assigns no subsystems; reactions are grouped by the KEGG pathway of their KEGG reaction, so a group may be only a fragment of its pathway. Arrows are two-way because the pipeline did not curate directions.

reaction | equation | compartment | EC | gene rule | PMID
L-lysine carboxy-lyase (cadaverine-forming) | H(+) + L-lysinium(1+) <=> CO(2) + cadaverine | intracellular | 4.1.1.18 | S0179 or MetaCyc_LDCC_MONOMER | -
L-Phenylalanine:2-oxoglutarate aminotransferase | 2-oxoglutarate + L-phenylalanine <=> keto-phenylpyruvate + L-glutamate | intracellular | 2.6.1.1, 2.6.1.24, 2.6.1.42, 2.6.1.5, 2.6.1.57, 2.6.1.58, 2.6.1.60, 2.6.1.7, 2.6.1.9 | S3579 or S2204 or S0989 or MetaCyc_HISC_MONOMER or MetaCyc_TYRB_MONOMER | -
L-phenylalanine:pyruvate aminotransferase | pyruvate + L-phenylalanine <=> keto-phenylpyruvate + L-alanine zwitterion | intracellular | 2.6.1.58 | S0989 or S2204 or S3579 | -
(E)-cinnamoyl-CoA:(R)-phenyllactate CoA-transferase | (R)-3-phenyllactate + (E)-cinnamoyl-CoA(4-) <=> (R)-phenyllactoyl-CoA(4-) + (2E)-3-phenylprop-2-enoate | intracellular | 2.8.3.17 | MetaCyc_FLDA_MONOMER | -